Phosphatidylcholine Biosynthesis PC(20:3(5Z,8Z,11Z)/22:0) (SMP0080765, PW081781)

Organism: Bos taurus
Category: Metabolic

Summary:
Phosphatidylcholines (PC) are a class of phospholipids that incorporate a phosphocholine headgroup into a diacylglycerol backbone. They are the most abundant phospholipid in eukaryotic cell membranes and has both structural and signalling roles. In eukaryotes, there exist two phosphatidylcholine biosynthesis pathways: the Kennedy pathway and the methylation pathway. The Kennedy pathway begins with the direct phosphorylation of free choline into phosphocholine followed by conversion into CDP-choline and subsequently phosphatidylcholine. It is the major synthesis route in animals. The methylation pathway involves the 3 successive methylations of phosphatidylethanolamine to form phosphatidylcholine. The first reaction of the Kennedy pathway involves the cytosol-localized enzyme choline/ethanolamine kinase catalyzing the conversion of choline into phosphocholine. Second, choline-phosphate cytidylyltransferase, localized to the endoplasmic reticulum membrane, catalyzes the conversion of phosphocholine to CDP-choline. Last, choline/ethanolaminephosphotransferase catalyzes phosphatidylcholine biosynthesis from CDP-choline. It requires either magnesium or manganese ions as cofactors. A parallel Kennedy pathway forms phosphatidylethanolamine from ethanolamine - the only difference being a different enzyme, ethanolamine-phosphate cytidylyltransferase, catalyzing the second step. Phosphatidylethanolamine is also synthesized from phosphatidylserine in the mitochondrial membrane by phosphatidylserine decarboxylase. Phosphatidylethanolamine funnels into the methylation pathway in which phosphatidylethanolamine N-methyltransferase (PEMT) then catalyzes three sequential N-methylation steps to convert phosphatidylethanolamine to phosphatidylcholine. PEMT uses S-adenosyl-L-methionine as a methyl donor.

Proteins:
Phosphatidylethanolamine N-methyltransferase (PEMT, Q7YRH6); Phosphatidylserine decarboxylase proenzyme, mitochondrial (PISD, Q58DH2); Ethanolamine-phosphate cytidylyltransferase (PCYT2, Q5EA75); Choline kinase alpha (CHKA, F1MI39); Ethanolaminephosphotransferase 1 (SELENOI, Q17QM4)

Metabolites:
Adenosine diphosphate; Adenosine triphosphate; CDP-Choline; CDP-Ethanolamine; Carbon dioxide; Choline; Cytidine monophosphate; Cytidine triphosphate; DG(20:3(5Z,8Z,11Z)/22:0/0:0); Ethanolamine; Hydrogen Ion; O-Phosphoethanolamine; PC(20:3(5Z,8Z,11Z)/22:0); PE(20:3(5Z,8Z,11Z)/22:0); PE-NMe(20:3(5Z,8Z,11Z)/22:0); PE-NMe2(20:3(5Z,8Z,11Z)/22:0); PS(20:3(5Z,8Z,11Z)/22:0); Phosphorylcholine; Pyrophosphate; S-Adenosylhomocysteine; S-Adenosylmethionine

Reactions:
1. Ethanolamine + Adenosine triphosphate => Adenosine diphosphate + Hydrogen Ion + O-Phosphoethanolamine; enzyme: Choline kinase alpha (CHKA); EC 2.7.1.82
2. Cytidine triphosphate + O-Phosphoethanolamine => CDP-Ethanolamine + Pyrophosphate; enzyme: Ethanolamine-phosphate cytidylyltransferase (PCYT2); EC 2.7.7.14
3. CDP-Ethanolamine + DG(20:3(5Z,8Z,11Z)/22:0/0:0) => Cytidine monophosphate + PE(20:3(5Z,8Z,11Z)/22:0); enzyme: Ethanolaminephosphotransferase 1 (SELENOI)
4. Transport: PE(20:3(5Z,8Z,11Z)/22:0) [Mitochondrial Inner Membrane] => PE(20:3(5Z,8Z,11Z)/22:0) [Mitochondrial membrane]
5. Transport: PE(20:3(5Z,8Z,11Z)/22:0) [Endoplasmic Reticulum Membrane] => PE(20:3(5Z,8Z,11Z)/22:0) [Mitochondrial membrane]
6. PE(20:3(5Z,8Z,11Z)/22:0) + S-Adenosylmethionine => S-Adenosylhomocysteine + PE-NMe(20:3(5Z,8Z,11Z)/22:0); enzyme: Phosphatidylethanolamine N-methyltransferase (PEMT)
7. PE-NMe(20:3(5Z,8Z,11Z)/22:0) + S-Adenosylmethionine => S-Adenosylhomocysteine + PE-NMe2(20:3(5Z,8Z,11Z)/22:0); enzyme: Phosphatidylethanolamine N-methyltransferase (PEMT); EC 2.1.1.71
8. PE-NMe2(20:3(5Z,8Z,11Z)/22:0) + S-Adenosylmethionine => S-Adenosylhomocysteine + PC(20:3(5Z,8Z,11Z)/22:0); enzyme: Phosphatidylethanolamine N-methyltransferase (PEMT); EC 2.1.1.71
9. Transport: PC(20:3(5Z,8Z,11Z)/22:0) [Endoplasmic Reticulum Membrane] => PC(20:3(5Z,8Z,11Z)/22:0) [Mitochondrial membrane]
10. Choline + Adenosine triphosphate => Adenosine diphosphate + Phosphorylcholine; enzyme: Choline kinase alpha (CHKA)
11. Cytidine triphosphate + Phosphorylcholine => CDP-Choline + Pyrophosphate; enzyme: Ethanolamine-phosphate cytidylyltransferase (PCYT2); EC 2.7.7.15
12. CDP-Choline + DG(20:3(5Z,8Z,11Z)/22:0/0:0) => Cytidine monophosphate + Hydrogen Ion + PC(20:3(5Z,8Z,11Z)/22:0); enzyme: Ethanolaminephosphotransferase 1 (SELENOI)
13. PS(20:3(5Z,8Z,11Z)/22:0) => Carbon dioxide + PE(20:3(5Z,8Z,11Z)/22:0); enzyme: Phosphatidylserine decarboxylase proenzyme, mitochondrial (PISD)